Reactions with no subsystem in Lactobacillus reuteri DSM 20016
Subsystem of EMBL GEMs Lactobacillus reuteri DSM 20016, a genome-scale metabolic model of Lactobacillus reuteri DSM 20016. It holds 12 reactions and 8 genes.

1. Alcohol dehydrogenase (propanol), EC 1.1.1.202
   Nicotinamide adenine dinucleotide + 1-Propanol ⇌ H+ + Nicotinamide adenine dinucleotide - reduced + Propanal  (cytosol)

2. Cystathionine b synthase
   L-Homocysteine + L-Serine → H2O + L Cystathionine  (cytosol)
   Genes: WP_003668897.1

3. Cystathionine g lyase
   H2O + L Cystathionine → 2-Oxobutanoate + L-Cysteine + Ammonium  (cytosol)
   Genes: WP_003667321.1

4. Biomass reaction
   0.000215957 10-Formyltetrahydrofolate + 0.497466 L-Alanine + 0.000215957 S-Adenosyl-L-methionine + 0.286451 L-Arginine + 0.233442 L-Asparagine + 0.233442 L-Aspartate + 52.4155 ATP + 0.00504062 Calcium + 0.00504062 Chloride + 0.000557809 Coenzyme A + 9.68419e-05 Co2+ + 0.129292 CTP + 0.000686609 Cu2+ + 0.0886878 L-Cysteine + 0.0253397 DATP + 0.0261638 DCTP + 0.0261638 DGTP + 0.0253397 DTTP + 0.000215957 Flavin adenine dinucleotide oxidized + 0.00650293 Fe2+ + 0.00756142 Fe3+ + 0.254849 L-Glutamine + 0.254849 L-Glutamate + 0.59329 Glycine + 0.208303 GTP + 47.0666 H2O + 0.0917461 L-Histidine + 0.281354 L-Isoleucine + 0.189029 Potassium + 0.436303 L-Leucine + 0.332324 L-Lysine + 0.148832 L-Methionine + 0.00840103 Magnesium + 0.000215957 5,10-Methylenetetrahydrofolate + 0.000669178 Mn2+ + 9.68419e-05 Menaquinol 8 + 0.00177318 Nicotinamide adenine dinucleotide + 0.000432883 Nicotinamide adenine dinucleotide phosphate + 0.179414 L-Phenylalanine + 0.214074 L-Proline + 0.000215957 Pyridoxal 5'-phosphate + 0.000215957 Riboflavin + 0.208977 L-Serine + 0.004201 Sulfate + 0.000215957 5,6,7,8-Tetrahydrofolate + 0.000215957 Thiamine diphosphate + 0.245675 L-Threonine + 0.0550478 L-Tryptophan + 0.133541 L-Tyrosine + 0.0968419 Undecaprenyl-diphospho-N-acetylmuramoyl-(N-acetylglucosamine)-L-ala-D-glu-meso-2,6-diaminopimeloyl-D-ala-D-ala + 0.139553 UTP + 0.409798 L-Valine + 0.000330231 Zinc → 52.2462 ADP + 52.2462 H+ + 52.242 Phosphate + 0.749462 Diphosphate  (cytosol)

5. NAD(P)H-flavin oxidoreductase, EC 1.5.1.39
   Reduced FMN + Nicotinamide adenine dinucleotide phosphate → FMN + H+ + Nicotinamide adenine dinucleotide phosphate - reduced  (cytosol)
   Genes: WP_003669634.1

6. 2-hydroxyhepta-2,4-diene-1,7-dioate isomerase
   2-Hydroxyhepta-2-4-dienedioate ⇌ 2-Oxohept-3-ene-1,7-dioate  (cytosol)

7. IMP cyclohydrolase, EC 3.5.4.10
   5-Formamido-1-(5-phospho-D-ribosyl)imidazole-4-carboxamide → H2O + IMP  (cytosol)
   Genes: WP_003669729.1

8. 3-ketoacyl-CoA thiolase, EC 2.3.1.9
   3-Oxooctanoyl-CoA + Coenzyme A → Acetyl-CoA + Hexanoyl-CoA (n-C6:0CoA)  (cytosol)

9. Hydroxymethylglutaryl CoA synthase (ir), EC 2.3.3.10
   Acetoacetyl-CoA + Acetyl-CoA + H2O → Coenzyme A + H+ + Hydroxymethylglutaryl CoA  (cytosol)
   Genes: WP_003668203.1

10. Hydroxymethylglutaryl CoA reductase (ir), EC 1.1.1.34
   2 H+ + 2 Nicotinamide adenine dinucleotide phosphate - reduced + Hydroxymethylglutaryl CoA → Coenzyme A + 2 Nicotinamide adenine dinucleotide phosphate + R Mevalonate  (cytosol)
   Genes: WP_003667179.1

11. Nicotinate phosphoribosyltransferase
   Nicotinate D-ribonucleotide + Diphosphate ⇌ H+ + Nicotinate + 5-Phospho-alpha-D-ribose 1-diphosphate  (cytosol)
   Genes: WP_003667307.1

12. Phosphoglycerate mutase, EC 5.4.2.12
   3-Phospho-D-glycerate ⇌ D-Glycerate 2-phosphate  (cytosol)
   Genes: WP_003669019.1